One subsystem of MEint3864Balanced (celawson87/reverseEcology), a genome-scale metabolic model of an organism or community that the file does not name: 10 reactions and 1 gene.

1. (2S,3S)-3-hydroxy-2-methylbutanoyl-CoA:NAD+ oxidoreductase, EC 1.1.1.35, 1.1.1.178
   NAD + 2-methyl-3-hydroxy-butyryl-CoA ⇌ H+ + NADH + 2-Methylacetoacetyl-CoA  (cytoplasm)
   Genes: unknown gene and kb|g.236119.CDS.211

2. (S)-3-hydroxyacyl-CoA:NAD+ oxidoreductase, EC 1.1.1.35
   NAD + (3S)-3-Hydroxyadipyl-CoA ⇌ H+ + NADH + 3-Oxoadipyl-CoA  (cytoplasm)
   Genes: unknown gene and kb|g.236119.CDS.211

3. (S)-Hydroxydecanoyl-CoA:NAD+ oxidoreductase, EC 1.1.1.35, 1.1.1.211
   NAD + (S)-Hydroxydecanoyl-CoA ⇌ H+ + NADH + 3-Oxodecanoyl-CoA  (cytoplasm)
   Genes: unknown gene and kb|g.236119.CDS.211

4. (S)-3-Hydroxybutanoyl-CoA:NAD+ oxidoreductase, EC 1.1.1.35, 1.1.1.211
   NAD + (S)-3-Hydroxybutyryl-CoA ⇌ H+ + NADH + Acetoacetyl-CoA  (cytoplasm)
   Genes: unknown gene and kb|g.236119.CDS.211

5. (S)-3-Hydroxyhexadecanoyl-CoA:NAD+ oxidoreductase, EC 1.1.1.35, 1.1.1.211
   NAD + (S)-3-Hydroxyhexadecanoyl-CoA ⇌ H+ + NADH + 3-Oxopalmitoyl-CoA  (cytoplasm)
   Genes: unknown gene and kb|g.236119.CDS.211

6. (S)-Hydroxyoctanoyl-CoA:NAD+ oxidoreductase, EC 1.1.1.35, 1.1.1.211
   NAD + (S)-Hydroxyoctanoyl-CoA ⇌ H+ + NADH + 3-Oxooctanoyl-CoA  (cytoplasm)
   Genes: unknown gene and kb|g.236119.CDS.211

7. (S)-3-Hydroxydodecanoyl-CoA:NAD+ oxidoreductase, EC 1.1.1.35, 1.1.1.211
   NAD + (S)-3-Hydroxydodecanoyl-CoA ⇌ H+ + NADH + 3-Oxododecanoyl-CoA  (cytoplasm)
   Genes: unknown gene and kb|g.236119.CDS.211

8. 3-Hydroxy-2-methylpropanoate:NAD+ oxidoreductase, EC 1.1.1.31, 1.1.1.35
   NAD + 3-Hydroxyisobutyrate ⇌ H+ + NADH + 3-Oxo-2-methylpropanoate  (cytoplasm)
   Genes: kb|g.236119.CDS.211

9. (S)-Hydroxyhexanoyl-CoA:NAD+ oxidoreductase, EC 1.1.1.35, 1.1.1.211
   NAD + (S)-Hydroxyhexanoyl-CoA ⇌ H+ + NADH + 3-Oxohexanoyl-CoA  (cytoplasm)
   Genes: unknown gene and kb|g.236119.CDS.211

10. (S)-3-Hydroxytetradecanoyl-CoA:NAD+ oxidoreductase, EC 1.1.1.35, 1.1.1.211
   NAD + (S)-3-Hydroxytetradecanoyl-CoA ⇌ H+ + NADH + 3-Oxotetradecanoyl-CoA  (cytoplasm)
   Genes: unknown gene and kb|g.236119.CDS.211

Subsystem: Isoleucine degradation|Acetyl-CoA fermentation to Butyrate|Valine degradation|n-Phenylalkanoic acid degradation|Polyhydroxybutyrate metabolism